Degradation of aromatic compounds - Streptomyces rapamycinicus
KEGG pathway src01220
Organism: Streptomyces rapamycinicus (Prokaryotes > Bacteria > Actinomycetota > Streptomyces)
Derived from the reference map by orthology, which does not show that the pathway is active here.
Class: Pathway map

Microorganisms are known to be capable of degrading diverse chemical substances including man-made chemicals in the environment that are mostly aromatic compounds. This diagram illustrates combination patterns of reaction modules for biodegradation of aromatic compounds, consisting of three main types of ring dihydroxylation modules, followed by meta- or ortho-cleavage modules, together with an optional preprocessing module for converting methyl group to carboxyl group on the aromatic ring.

Trans-cinnamate degradation, trans-cinnamate => acetyl-CoA (module M00545, complete in this genome):
1. trans-Cinnamate => cis-3-(3-Carboxyethenyl)-3,5-cyclohexadiene-1,2-diol. trans-Cinnamate + Oxygen + NADH + H+ <=> cis-3-(3-Carboxyethenyl)-3,5-cyclohexadiene-1,2-diol + NAD+ (R06783, EC 1.14.12.19). Catalysed by 3-phenylpropionate/trans-cinnamate dioxygenase ferredoxin reductase component: M271_33065, M271_35825, M271_43615; 3-phenylpropionate/trans-cinnamate dioxygenase ferredoxin component: M271_36720.
2. cis-3-(3-Carboxyethenyl)-3,5-cyclohexadiene-1,2-diol => trans-2,3-Dihydroxycinnamate. Reaction R06785. No gene is listed for this step.
3. From the substrate of step 1: trans-Cinnamate => trans-3-Hydroxycinnamate. Reaction R06781. No gene is listed for this step.
4. trans-3-Hydroxycinnamate => trans-2,3-Dihydroxycinnamate. trans-3-Hydroxycinnamate + Oxygen + NADH + H+ <=> trans-2,3-Dihydroxycinnamate + H2O + NAD+ (R06787, EC 1.14.13.127). Catalysed by 3-(3-hydroxy-phenyl)propionate hydroxylase: M271_00805, M271_05905, M271_39040.
5. trans-2,3-Dihydroxycinnamate => 2-Hydroxy-6-ketononatrienedioate. trans-2,3-Dihydroxycinnamate + Oxygen <=> 2-Hydroxy-6-ketononatrienedioate (R06788, EC 1.13.11.16). Catalysed by 2,3-dihydroxyphenylpropionate 1,2-dioxygenase: M271_04215.
6. 2-Hydroxy-6-ketononatrienedioate => 2-Hydroxy-2,4-pentadienoate. 2-Hydroxy-6-ketononatrienedioate + H2O <=> 2-Hydroxy-2,4-pentadienoate + Fumarate (R06789, EC 3.7.1.14). Catalysed by 2-hydroxy-6-oxonona-2,4-dienedioate hydrolase: M271_04220.
7. 2-Hydroxy-2,4-pentadienoate => 4-Hydroxy-2-oxopentanoate. 2-Hydroxy-2,4-pentadienoate + H2O <=> 4-Hydroxy-2-oxopentanoate (R02601, EC 4.2.1.80). Catalysed by 2-keto-4-pentenoate hydratase: M271_00320, M271_09220, M271_50385.
8. 4-Hydroxy-2-oxopentanoate => Acetaldehyde. Acetaldehyde + Pyruvate <=> 4-Hydroxy-2-oxopentanoate (R00750, EC 4.1.3.39). Catalysed by 4-hydroxy 2-oxovalerate aldolase: M271_00330, M271_09210, M271_50390.
9. Acetaldehyde => Acetyl-CoA. Acetaldehyde + CoA + NAD+ <=> Acetyl-CoA + NADH + H+ (R00228, EC 1.2.1.10). Catalysed by acetaldehyde dehydrogenase: M271_00325, M271_09215.

Catechol meta-cleavage, catechol => acetyl-CoA / 4-methylcatechol => propanoyl-CoA (module M00569, partly present):
1. Catechol => 2-Hydroxymuconate semialdehyde. Reaction R00816. No gene is listed for this step.
2. 2-Hydroxymuconate semialdehyde => 2-Hydroxymuconate. 2-Hydroxymuconate semialdehyde + NAD+ + H2O <=> 2-Hydroxymuconate + NADH + H+ (R02762, EC 1.2.1.85). Catalysed by aminomuconate-semialdehyde/2-hydroxymuconate-6-semialdehyde dehydrogenase: M271_42595.
3. 2-Hydroxymuconate <=> gamma-Oxalocrotonate (R03966, EC 5.3.2.6). Catalysed by 4-oxalocrotonate tautomerase: M271_45045.
4. gamma-Oxalocrotonate => 2-Hydroxy-2,4-pentadienoate. gamma-Oxalocrotonate <=> 2-Hydroxy-2,4-pentadienoate + CO2 (R02602, EC 4.1.1.77). Catalysed by 2-oxo-3-hexenedioate decarboxylase: M271_50380.
5. 2-Hydroxy-2,4-pentadienoate => 4-Hydroxy-2-oxopentanoate. Reaction R02601 (M271_00320, M271_09220, M271_50385), as in step 7 of module M00545.
6. 4-Hydroxy-2-oxopentanoate => Pyruvate + Acetaldehyde. Reaction R00750 (M271_00330, M271_09210, M271_50390), as in step 8 of module M00545.
7. Acetaldehyde => Acetyl-CoA. Reaction R00228 (M271_00325, M271_09215), as in step 9 of module M00545.
8. New starting compound: 4-Methylcatechol => 2-Hydroxy-5-methyl-cis,cis-muconic semialdehyde. Reaction R05295. No gene is listed for this step.
9. 2-Hydroxy-5-methyl-cis,cis-muconic semialdehyde => 2-Hydroxy-5-methyl-cis,cis-muconate. 2-Hydroxy-5-methyl-cis,cis-muconic semialdehyde + NAD+ + H2O <=> 2-Hydroxy-5-methyl-cis,cis-muconate + NADH + H+ (R05353, EC 1.2.1.85). Catalysed by aminomuconate-semialdehyde/2-hydroxymuconate-6-semialdehyde dehydrogenase: M271_42595.
10. 2-Hydroxy-5-methyl-cis,cis-muconate <=> 2-Oxo-5-methyl-cis-muconate (R05389, EC 5.3.2.6). Catalysed by 4-oxalocrotonate tautomerase: M271_45045.
11. 2-Oxo-5-methyl-cis-muconate => 2-Hydroxy-cis-hex-2,4-dienoate. 2-Oxo-5-methyl-cis-muconate <=> 2-Hydroxy-cis-hex-2,4-dienoate + CO2 (R05374, EC 4.1.1.77). Catalysed by 2-oxo-3-hexenedioate decarboxylase: M271_50380.
12. 2-Hydroxy-cis-hex-2,4-dienoate => 4-Hydroxy-2-oxohexanoic acid. Reaction R05864. No gene is listed for this step.
13. 4-Hydroxy-2-oxohexanoic acid => Pyruvate + Propanal. Reaction R05298. No gene is listed for this step.
14. Propanal => Propanoyl-CoA. Reaction R09097. No gene is listed for this step.

Catechol ortho-cleavage, catechol => 3-oxoadipate (module M00568, partly present):
1. Catechol => cis,cis-Muconate. Reaction R00817. No gene is listed for this step.
2. cis,cis-Muconate <=> (S)-5-Oxo-2,5-dihydrofuran-2-acetate (R06989, EC 5.5.1.1). Catalysed by muconate cycloisomerase: M271_46885.
3. (S)-5-Oxo-2,5-dihydrofuran-2-acetate => 2-Oxo-2,3-dihydrofuran-5-acetate. Reaction R06990. No gene is listed for this step.
4. 2-Oxo-2,3-dihydrofuran-5-acetate => 3-Oxoadipate. 2-Oxo-2,3-dihydrofuran-5-acetate + H2O <=> 3-Oxoadipate (R02991, EC 3.1.1.24). Catalysed by 3-oxoadipate enol-lactonase: M271_40465; 3-oxoadipate enol-lactonase / 4-carboxymuconolactone decarboxylase: M271_13485, M271_32870.

Further reactions:
- 4-Methylbenzyl alcohol => p-Tolualdehyde. 4-Methylbenzyl alcohol + NAD+ <=> p-Tolualdehyde + NADH + H+ (R05282, EC 1.1.1.90). Catalysed by aryl-alcohol dehydrogenase: M271_02160.
- 2-Methylbenzyl alcohol => 2-Methylbenzaldehyde. 2-Methylbenzyl alcohol + NAD+ <=> 2-Methylbenzaldehyde + NADH + H+ (R05348, EC 1.1.1.90). Catalysed by aryl-alcohol dehydrogenase: M271_02160.
- 3-Methylbenzyl alcohol => 3-Methylbenzaldehyde. 3-Methylbenzyl alcohol + NAD+ <=> 3-Methylbenzaldehyde + NADH + H+ (R05347, EC 1.1.1.90). Catalysed by aryl-alcohol dehydrogenase: M271_02160.
- 3,4-Dihydroxyphenylacetate => 2-Hydroxy-5-carboxymethylmuconate semialdehyde. 3,4-Dihydroxyphenylacetate + Oxygen <=> 2-Hydroxy-5-carboxymethylmuconate semialdehyde (R03303, EC 1.13.11.15). Catalysed by 3,4-dihydroxyphenylacetate 2,3-dioxygenase: M271_42590.
- 5-Carboxymethyl-2-hydroxymuconate <=> 5-Carboxy-2-oxohept-3-enedioate (R04379, EC 5.3.3.10). Catalysed by 5-carboxymethyl-2-hydroxymuconate isomerase: M271_35335.
- Benzyl alcohol => Benzaldehyde. Benzyl alcohol + NAD+ <=> Benzaldehyde + NADH + H+ (R01763, EC 1.1.1.90). Catalysed by aryl-alcohol dehydrogenase: M271_02160.
- 2-Hydroxycyclohexane-1-carbonyl-CoA => 2-Oxocyclohexane-1-carbonyl-CoA. 2-Hydroxycyclohexane-1-carbonyl-CoA + NAD+ <=> 2-Oxocyclohexane-1-carbonyl-CoA + NADH + H+ (R05582, EC 1.1.1.-). Catalysed by 2-hydroxycyclohexanecarboxyl-CoA dehydrogenase: M271_44455, M271_49430.
- Succinate + 2-Hydroxy-2,4-pentadienoate => 2-Hydroxy-6-oxonona-2,4-diene-1,9-dioate. 2-Hydroxy-2,4-pentadienoate + Succinate <=> 2-Hydroxy-6-oxonona-2,4-diene-1,9-dioate + H2O (R02603, EC 3.7.1.14). Catalysed by 2-hydroxy-6-oxonona-2,4-dienedioate hydrolase: M271_04220.
- 3-Methyl-cis,cis-hexadienedioate <=> 3-Methylmuconolactone (R09229, EC 5.5.1.1). Catalysed by muconate cycloisomerase: M271_46885.
- 3,4-Dihydroxybenzoate => 3-Carboxy-cis,cis-muconate. 3,4-Dihydroxybenzoate + Oxygen <=> 3-Carboxy-cis,cis-muconate (R01631, EC 1.13.11.3). Catalysed by protocatechuate 3,4-dioxygenase, alpha subunit: M271_32880; protocatechuate 3,4-dioxygenase, beta subunit: M271_32885.
- 3-Carboxy-cis,cis-muconate => 2-Carboxy-2,5-dihydro-5-oxofuran-2-acetate. 2-Carboxy-2,5-dihydro-5-oxofuran-2-acetate <=> 3-Carboxy-cis,cis-muconate (R03307, EC 5.5.1.2). Catalysed by 3-carboxy-cis,cis-muconate cycloisomerase: M271_32875.
- 2-Carboxy-2,5-dihydro-5-oxofuran-2-acetate => 2-Oxo-2,3-dihydrofuran-5-acetate. 2-Carboxy-2,5-dihydro-5-oxofuran-2-acetate <=> 2-Oxo-2,3-dihydrofuran-5-acetate + CO2 (R03470, EC 4.1.1.44). Catalysed by 4-carboxymuconolactone decarboxylase: M271_01250, M271_11670, M271_11675, M271_11970, M271_13120, M271_41155; 3-oxoadipate enol-lactonase / 4-carboxymuconolactone decarboxylase: M271_13485, M271_32870.
- 4-Hydroxybenzoate => 3,4-Dihydroxybenzoate. 4-Hydroxybenzoate + Oxygen + NADPH + H+ <=> 3,4-Dihydroxybenzoate + NADP+ + H2O (R01298, EC 1.14.13.2). Catalysed by p-hydroxybenzoate 3-monooxygenase: M271_14295, M271_20520, M271_38015.
- Phenol => 4-Hydroxybenzoate. 4-Hydroxybenzoate <=> Phenol + CO2 (R01238, EC 4.1.1.61). Catalysed by flavin prenyltransferase: M271_22275, M271_47640.
- Adipate semialdehyde => Adipate. Adipate semialdehyde + NADP+ + H2O <=> Adipate + NADPH + H+ (R05099, EC 1.2.1.4). Catalysed by NADP-dependent aldehyde dehydrogenase: M271_36920, M271_42100.
- 4-Hydroxyphenylacetate => 3,4-Dihydroxyphenylacetate. 4-Hydroxyphenylacetate + Oxygen + NADH + H+ <=> 3,4-Dihydroxyphenylacetate + NAD+ + H2O (R02698, EC 1.14.14.9). Catalysed by flavin reductase (NADH): M271_01535, M271_04295.
- 2-Chloromaleylacetate => 2-Maleylacetate. 2-Chloromaleylacetate + NADH <=> 2-Maleylacetate + NAD+ + Cl- (R05355, EC 1.3.1.32). Catalysed by maleylacetate reductase: M271_03110, M271_39990.
- 3-(3-Hydroxyphenyl)propanoic acid => 3-(2,3-Dihydroxyphenyl)propanoate. 3-(3-Hydroxyphenyl)propanoic acid + Oxygen + NADH + H+ <=> 3-(2,3-Dihydroxyphenyl)propanoate + H2O + NAD+ (R06786, EC 1.14.13.127). Catalysed by 3-(3-hydroxy-phenyl)propionate hydroxylase: M271_00805, M271_05905, M271_39040.
- 3-(2,3-Dihydroxyphenyl)propanoate => 2-Hydroxy-6-oxonona-2,4-diene-1,9-dioate. 3-(2,3-Dihydroxyphenyl)propanoate + Oxygen <=> 2-Hydroxy-6-oxonona-2,4-diene-1,9-dioate (R04376, EC 1.13.11.16). Catalysed by 2,3-dihydroxyphenylpropionate 1,2-dioxygenase: M271_04215.
- Phenylpropanoate => cis-3-(Carboxy-ethyl)-3,5-cyclo-hexadiene-1,2-diol. Phenylpropanoate + Oxygen + NADH + H+ <=> cis-3-(Carboxy-ethyl)-3,5-cyclo-hexadiene-1,2-diol + NAD+ (R06782, EC 1.14.12.19). Catalysed by 3-phenylpropionate/trans-cinnamate dioxygenase ferredoxin reductase component: M271_33065, M271_35825, M271_43615; 3-phenylpropionate/trans-cinnamate dioxygenase ferredoxin component: M271_36720.
- 1-Hydroxymethylnaphthalene => 1-Naphthaldehyde. 1-Hydroxymethylnaphthalene + NAD+ <=> 1-Naphthaldehyde + NADH + H+ (R06917, EC 1.1.1.1). Catalysed by S-(hydroxymethyl)glutathione dehydrogenase / alcohol dehydrogenase: M271_34150; alcohol dehydrogenase, propanol-preferring: M271_00620, M271_06815, M271_08605, M271_31745, M271_42320.
- (2-Naphthyl)methanol => 2-Naphthaldehyde. (2-Naphthyl)methanol + NAD+ <=> 2-Naphthaldehyde + NADH + H+ (R06927, EC 1.1.1.1). Catalysed by S-(hydroxymethyl)glutathione dehydrogenase / alcohol dehydrogenase: M271_34150; alcohol dehydrogenase, propanol-preferring: M271_00620, M271_06815, M271_08605, M271_31745, M271_42320.
- 2-Bromomaleylacetate => 2-Maleylacetate. 2-Bromomaleylacetate + NADH + H+ <=> 2-Maleylacetate + NAD+ + Bromide (R07781, EC 1.3.1.32). Catalysed by maleylacetate reductase: M271_03110, M271_39990.

Modules complete in this genome:
- Trans-cinnamate degradation, trans-cinnamate => acetyl-CoA (M00545)
